One subsystem of AGORA2 Escherichia coli MP021017 4, a genome-scale metabolic model of Escherichia coli MP021017 4, version 2.01: 13 reactions and 8 genes.

1. N-Acetyl-D-galactosaminyl-(N-acetylneuraminyl)-D-galactosyl-D-glucosylceramide Hydrolase
   N-Acetyl-D-galactosaminyl-1,4-beta-N-acetylneuraminyl-2,3-alpha-D- galactosyl-1,4-beta-D-glucosylceramide + H2O <=> N-acetylneuraminate + GA2  (cytosol)
   Genes: WP_001410513.1

2. (N-Acetylneuraminyl)-D-galactosyl-D-glucosylceramide hydrolase
   beta-D-Galactosyl-1,4-beta-D-glucosylceramide + N-acetylneuraminate <=> alpha-N-acetylneuraminosyl-(2->3)-beta-D-galactosyl-(1->4)-beta-D-glucosylceramide(1-) + H2O  (cytosol)
   Genes: WP_001410513.1

3. beta-D-Galactosyl-1,4-beta-D-glucosylceramide galactohydrolase
   beta-D-Galactosyl-1,4-beta-D-glucosylceramide + H2O <=> D-Galactose + D-glucosyl-N-acylsphingosine  (cytosol)
   Genes: ECMP0210174_RS02455

4. beta-D-Galactosyl-1,4-beta-D-glucosylceramide galactohydrolase
   beta-D-Galactosyl-1,4-beta-D-glucosylceramide + H2O <=> beta D-Galactose + D-glucosyl-N-acylsphingosine  (cytosol)
   Genes: ECMP0210174_RS02455

5. Phosphatidate Phosphatase, EC 3.1.3.4
   ceramide 1-phosphate(2-) + H2O => N-acylsphingosine + phosphate  (cytosol)
   Genes: WP_001301338.1

6. Sphingomyelin Synthase (Homo Sapiens)
   N-acylsphingosine + Phosphatidylcholine => diglyceride + sphingomyelin betaine  (cytosol)
   Genes: WP_000461657.1

7. Sphingomyelin Phosphodiesterase, EC 3.1.4.12
   H2O + sphingomyelin betaine => choline phosphate(1-) + N-acylsphingosine + H+  (cytosol)
   Genes: WP_001689064.1 or ECMP0210174_RS24590

8. S-Adenosyl-L-Methionine:Phosphodimethylethanolamine N-Methyltransferase, EC 2.1.1.103
   Phosphodimethylethanolamine + S-Adenosyl-L-methionine <=> S-Adenosyl-L-homocysteine + choline phosphate(1-)  (cytosol)
   Genes: WP_000139043.1

9. S-Adenosyl-L-Methionine:Methylethanolamine Phosphate N-Methyltransferase, EC 2.1.1.103
   N-methylethanolaminium phosphate(1-) + S-Adenosyl-L-methionine <=> Phosphodimethylethanolamine + S-Adenosyl-L-homocysteine + 2 H+  (cytosol)
   Genes: WP_000139043.1

10. Phosphatidate Phosphatase, EC 3.1.3.4
   H2O + sphingosine 1-phosphate(1-) => phosphate + sphingosine(1+)  (cytosol)
   Genes: WP_001301338.1

11. Sialidase, Cytosol (Neu2)
   N-acetylneuraminosyl-D-galactosyl-N-acetyl-D-galactosaminyl-(N-acetylneuraminosyl)-D-galactosyl-D-glucosylceramide dianion + H2O => N-acetylneuraminate + ganglioside GM1  (cytosol)
   Genes: WP_001410513.1

12. Serine C-Palmitoyltransferase, EC 2.3.1.50
   H+ + Palmitoyl-CoA (n-C16:0CoA) + L-serine => (2S)-1-hydroxy-3-oxooctadecan-2-aminium + CO2 + CoA  (cytosol)
   Genes: WP_001411975.1

13. 3-Sn-Phosphatidate Phosphohydrolase Sphingolipid Metabolism, EC 3.1.3.4
   H2O + (2S,3R)-2-azaniumyl-3-hydroxyoctadecyl phosphate => phosphate + sphinganine(1+)  (cytosol)
   Genes: WP_001301338.1

Subsystem: Sphingolipid metabolism